AGORA 1.03 Clostridium beijerinckii NCIMB 8052: Arginine and proline metabolism
Organism: Clostridium beijerinckii NCIMB 8052
27 reactions and 35 genes.

1. 1-Pyrroline-4-hydroxy-2-carboxylate aminohydrolase (decyclizing) (1P4H2CBXLAH)
   1-Pyrroline-4-hydroxy-2-carboxylate + H2O + H+ ⇌ 2,5-Dioxopentanoate + Ammonium  (cytosol)
   Genes: g.689.peg.870

2. Trans-aconitate methyltransferase (ACONMT), EC 2.1.1.144
   trans-Aconitate + S-Adenosyl-L-methionine → E-3-carboxy-2-pentenedioate 6-methyl ester + S-Adenosyl-L-homocysteine  (cytosol)
   Genes: g.689.peg.2369

3. acetylornithine transaminase (ACOTA), EC 2.6.1.11
   N(2)-acetyl-L-ornithine + 2-Oxoglutarate ⇌ 2-acetamido-5-oxopentanoate + L-glutamate(1-)  (cytosol)
   Genes: 290402.34.peg.4439

4. glutamate 5-kinase (GLU5K), EC 2.7.2.11
   ATP + L-glutamate(1-) → ADP + L-Glutamate 5-phosphate  (cytosol)
   Genes: 290402.34.peg.24

5. Glutamate-5-semialdehyde dehydrogenase, reversible (G5SDr)
   L-Glutamate 5-phosphate + H+ + NADPH ⇌ L-Glutamate 5-semialdehyde + NADP+ + phosphate  (cytosol)
   Genes: 290402.34.peg.25

6. ornithine transacetylase (ORNTAC), EC 2.3.1.35
   N(2)-acetyl-L-ornithine + L-glutamate(1-) ⇌ N-acetyl-L-glutamate(2-) + Ornithine  (cytosol)
   Genes: 290402.34.peg.1947 or 290402.34.peg.4437

7. acetylglutamate kinase (ACGK), EC 2.7.2.8
   N-acetyl-L-glutamate(2-) + ATP → N-acetyl-L-gamma-glutamyl phosphate(3-) + ADP  (cytosol)
   Genes: 290402.34.peg.4438

8. putative succinylornthine synthesis (hypothetical reaction) (HYPSUCORNS)
   Ornithine + Succinate → H2O + N2-Succinyl-L-ornithine  (cytosol)

9. N-succinyl-L-ornithine transcarbamylase (SUCORNTC)
   Carbamoyl phosphate + N2-Succinyl-L-ornithine → phosphate + N-succinyl-L-citrulline  (cytosol)

10. N-succinyl-L-citrulline desuccinylase (spontaneous) (SUCCITRDSs)
   H2O + N-succinyl-L-citrulline → L-citrulline + H+ + Succinate  (cytosol)

11. Adenosylmethionine decarboxylase (ADMDCr)
   S-Adenosyl-L-methionine + H+ ⇌ S-Adenosylmethioninamine + CO2  (cytosol)
   Genes: g.689.peg.3733

12. allophanate hydrolase (ALPHNH), EC 3.5.1.54
   Allophanate + H2O + 3 H+ → 2 CO2 + 2 Ammonium  (cytosol)
   Genes: g.689.peg.2035 and g.689.peg.2616

13. arginine decarboxylase (ARGDC), EC 4.1.1.19
   L-argininium(1+) + H+ → agmatinium(2+) + CO2  (cytosol)
   Genes: g.689.peg.3617

14. Agmantine deiminase (AGMD)
   agmatinium(2+) + H2O → N-Carbamoylputrescine + Ammonium  (cytosol)
   Genes: g.689.peg.1181

15. Carbamate kinase (CBMK)
   ATP + CO2 + Ammonium → ADP + Carbamoyl phosphate + 2 H+  (cytosol)
   Genes: g.689.peg.1784

16. N-acetylornithine carbamoyltransferase (ACOCT)
   N(2)-acetyl-L-ornithine + Carbamoyl phosphate → N-Acetyl-L-citrulline + phosphate  (cytosol)
   Genes: 290402.34.peg.1948 or 290402.34.peg.2414 or 290402.34.peg.4440

17. L-Erythro-4-Hydroxyglutamate:2-Oxoglutarate Aminotransferase (EHGLAT), EC 2.6.1.23
   2-Oxoglutarate + erythro-4-hydroxy-L-glutamate(1-) → 4-hydroxy-2-oxoglutarate(2-) + L-glutamate(1-)  (cytosol)
   Genes: g.689.peg.3819 or g.689.peg.1699 or g.689.peg.3377 or g.689.peg.3684 or g.689.peg.3593 or g.689.peg.4888

18. 2-dehydro-3-deoxy-phosphogluconate aldolase (DDPGA), EC 4.1.3.16, 4.1.3.42
   4-hydroxy-2-oxoglutarate(2-) ⇌ glyoxylate + pyruvate  (cytosol)
   Genes: ((g.689.peg.1677 or g.689.peg.4047 or g.689.peg.778) and (g.689.peg.1677 or g.689.peg.778 or g.689.peg.4047)) or (g.689.peg.778 or g.689.peg.4047 or g.689.peg.1677)

19. gamma-glutamyl-gamma aminobutyric acid dehydrogenase (GGGABADr), EC 1.2.1.-
   gamma-glutamyl-gamma-butyraldehyde + H2O + NADP+ ⇌ gamma-glutamyl-gamma aminobutyric acid + 2 H+ + NADPH  (cytosol)
   Genes: g.689.peg.4111 or g.689.peg.286

20. Gamma-glutamyl-gamma aminobutyric acid dehydrogenase, NAD (GGGABARr)
   gamma-glutamyl-gamma-butyraldehyde + H2O + NAD+ ⇌ gamma-glutamyl-gamma aminobutyric acid + 2 H+ + NADH  (cytosol)
   Genes: g.689.peg.4111 or g.689.peg.286

21. methylthioadenosine nucleosidase (MTAN), EC 3.2.2.16, 3.2.2.9
   5-Methylthioadenosine + H2O → 5-Methylthio-D-ribose + Adenine  (cytosol)
   Genes: g.689.peg.4825 and g.689.peg.4825

22. L-ProlineNADP+ 5-oxidoreductase (P5CRyr)
   NADP+ + L-proline ⇌ 1-Pyrroline-5-carboxylate + 2 H+ + NADPH  (cytosol)
   Genes: 290402.34.peg.4993

23. L-ProlineNAD+ 5-Oxidoreductase (PRO1x), EC 1.5.1.2, 1.5.99.8
   NAD+ + L-proline → 1-Pyrroline-5-carboxylate + 2 H+ + NADH  (cytosol)
   Genes: g.689.peg.4428

24. Putrescine Transaminase (PTRCTA), EC 2.6.1.29, 2.6.1.82
   2-Oxoglutarate + Putrescine → 4-Aminobutanal + L-glutamate(1-)  (cytosol)
   Genes: g.689.peg.4170

25. Spermidine acetyltransferase (SPMDAT1), EC 2.3.1.57
   Acetyl-CoA + Spermidine → N(1)-acetylspermidinium(2+) + CoA + H+  (cytosol)
   Genes: g.689.peg.3079 or g.689.peg.3443

26. Spermidine acetyltransferase (N8) (SPMDAT2), EC 2.3.1.57, 2.6.1.29
   Acetyl-CoA + Spermidine → CoA + H+ + N(8)-acetylspermidinium(2+)  (cytosol)
   Genes: g.689.peg.3443 or g.689.peg.3079

27. urease (UREA), EC 3.5.1.5
   H2O + 2 H+ + Urea → CO2 + 2 Ammonium  (cytosol)
   Genes: g.689.peg.1311

Genes: g.689.peg.870, 290402.34.peg.4438, 290402.34.peg.1948, 290402.34.peg.2414, 290402.34.peg.4440, g.689.peg.2369, 290402.34.peg.4439, g.689.peg.3733, g.689.peg.1181, g.689.peg.2035, g.689.peg.2616, g.689.peg.3617, g.689.peg.1784, g.689.peg.1677, g.689.peg.4047, g.689.peg.778, g.689.peg.3819, g.689.peg.1699, g.689.peg.3377, g.689.peg.3684, g.689.peg.3593, g.689.peg.4888, 290402.34.peg.25, g.689.peg.4111, g.689.peg.286, 290402.34.peg.24, g.689.peg.4825, 290402.34.peg.1947, 290402.34.peg.4437, 290402.34.peg.4993, g.689.peg.4428, g.689.peg.4170, g.689.peg.3079, g.689.peg.3443, g.689.peg.1311